One subsystem of AGORA2 Blautia nov ERR1022294, a genome-scale metabolic model of Blautia nov ERR1022294, version 2.01: 15 reactions and 12 genes.

- L-aspartate + H2O + O2 → Hydrogen peroxide + Ammonium + Oxaloacetate in the cytosol. L-aspartate oxidase (EC 1.4.3.16), encoded by ERR1022294.contigs.RAST.CDS.1804 or ERR1022294.contigs.RAST.CDS.112. MetaNetX MNXR81763.
- L-aspartate + Fumarate → H+ + Iminoaspartate + Succinate in the cytosol. L-aspartate oxidase (EC 1.4.3.16), no gene assigned.
- Dihydroxyacetone phosphate + Iminoaspartate → 2 H2O + phosphate + quinolinate(2-) in the cytosol. quinolinate synthase (EC 4.1.99.-), encoded by ERR1022294.contigs.RAST.CDS.1805. MetaNetX MNXR84092.
- 2 H+ + 5-Phospho-alpha-D-ribose 1-diphosphate + quinolinate(2-) → CO2 + Nicotinate D-ribonucleotide + Diphosphate in the cytosol. Nicotinate-Nucleotide Diphosphorylase (Carboxylating) (EC 2.4.2.19), encoded by ERR1022294.contigs.RAST.CDS.1803. Rhea 12736; KEGG R03348; MetaNetX MNXR101980.
- ATP + H+ + Nicotinate D-ribonucleotide → Deamino-NAD+ + Diphosphate in the cytosol. Nicotinate-Nucleotide Adenylyltransferase (EC 2.7.7.1, 2.7.7.18), encoded by ERR1022294.contigs.RAST.CDS.2006. Rhea 22863; KEGG R03005; MetaNetX MNXR101978.
- ATP + Deamino-NAD+ + Ammonium → AMP + H+ + NAD+ + Diphosphate in the cytosol. NAD synthase (nh3) (EC 6.3.1.5, 6.3.5.1), encoded by ERR1022294.contigs.RAST.CDS.3691. Rhea 21191; KEGG R00189; MetaNetX MNXR101897.
- ATP + Deamino-NAD+ + L-glutamine + H2O → AMP + L-glutamate + H+ + NAD+ + Diphosphate in the cytosol. NAD Synthase (Glutamine-Hydrolysing) (EC 6.3.5.1), encoded by ERR1022294.contigs.RAST.CDS.3691. Rhea 24387; KEGG R00257; MetaNetX MNXR97678.
- 5,6-Dimethylbenzimidazole + Nicotinate D-ribonucleotide → N1-(5-Phospho-alpha-D-ribosyl)-5,6-dimethylbenzimidazole + H+ + Nicotinate in the cytosol. Nicotinate-nucleotide dimethylbenzimidazole phosphoribosyltransferase (EC 2.4.2.21), encoded by ERR1022294.contigs.RAST.CDS.3027. MetaNetX MNXR3837.
- H+ + Nicotinate + 5-Phospho-alpha-D-ribose 1-diphosphate → Nicotinate D-ribonucleotide + Diphosphate in the cytosol. NAPRTase (EC 2.4.2.11), encoded by ERR1022294.contigs.RAST.CDS.1824. MetaNetX MNXR101910.
- H+ + Nicotinate + alpha-D-Ribose 1-phosphate ⇌ Nicotinate D-ribonucleoside + phosphate in the cytosol. nucleotide phosphatase (EC 2.4.2.1), encoded by ERR1022294.contigs.RAST.CDS.1510. MetaNetX MNXR3856.
- L-aspartate + O2 → Hydrogen peroxide + H+ + Iminoaspartate in the cytosol. L-aspartate oxidase (EC 1.4.3.16), encoded by ERR1022294.contigs.RAST.CDS.112 or ERR1022294.contigs.RAST.CDS.1804. MetaNetX MNXR81767.
- ATP + NAD+ → ADP + H+ + NADP+ in the cytosol. NAD Kinase (EC 2.7.1.23), encoded by ERR1022294.contigs.RAST.CDS.2218. Rhea 18632; KEGG R00104; MetaNetX MNXR101882.
- dTTP + NAD+ → dTDP + H+ + NADP+ in the cytosol. NAD kinase (dTTP) (EC 2.7.1.23), encoded by ERR1022294.contigs.RAST.CDS.2218. MetaNetX MNXR94325.
- phosphate + N-Ribosylnicotinamide ⇌ H+ + Nicotinamide + alpha-D-Ribose 1-phosphate in the cytosol. Purine-Nucleoside Phosphorylase (EC 2.4.2.-, 2.4.2.1), encoded by ERR1022294.contigs.RAST.CDS.1510. KEGG R02294; MetaNetX MNXR103048.
- H2O + Nicotinamide → Nicotinate + Ammonium in the cytosol. nicotinamidase (EC 3.5.1.19), encoded by ERR1022294.contigs.RAST.CDS.2613 or ERR1022294.contigs.RAST.CDS.3367. MetaNetX MNXR83458.

Genes: ERR1022294.contigs.RAST.CDS.1804, ERR1022294.contigs.RAST.CDS.112, ERR1022294.contigs.RAST.CDS.2218, ERR1022294.contigs.RAST.CDS.3691, ERR1022294.contigs.RAST.CDS.1824, ERR1022294.contigs.RAST.CDS.2613, ERR1022294.contigs.RAST.CDS.3367, ERR1022294.contigs.RAST.CDS.2006, ERR1022294.contigs.RAST.CDS.3027, ERR1022294.contigs.RAST.CDS.1803, ERR1022294.contigs.RAST.CDS.1510, ERR1022294.contigs.RAST.CDS.1805

Subsystem: NAD metabolism